One subsystem of bin10.mdl (vicru93/Community-scale-metabolic-modelling-in-AD), a genome-scale metabolic model of an organism or community that the file does not name: 3 reactions and 2 genes.
The model file names no subsystems; reactions are grouped by the subsystem or pathway that their identifiers have in BiGG, VMH, KEGG or MetaCyc, so a group may be only a fragment of its pathway.

- ATP + ACP + hexadecenoate → PPi + AMP + 2 H+ + Hexadecenoyl-ACP in the cytosol. acyl-[acyl-carrier-protein] synthetase  (n-C16:1) (EC 6.2.1.20), encoded by bin10.fa_assembly.RAST.CDS.762_mRNA and bin10.fa_assembly.RAST.CDS.762.
- ATP + ddca + ACP → PPi + AMP + H+ + Dodecanoyl-ACP in the cytosol. laurate-[acyl-carrier-protein] ligase (EC 6.2.1.20), encoded by bin10.fa_assembly.RAST.CDS.762_mRNA and bin10.fa_assembly.RAST.CDS.762.
- ATP + ACP + tetradecenoate → PPi + AMP + 2 H+ + Tetradecenoyl-ACP in the cytosol. acyl-[acyl-carrier-protein] synthetase  (n-C14:1) (EC 6.2.1.20), encoded by bin10.fa_assembly.RAST.CDS.762_mRNA and bin10.fa_assembly.RAST.CDS.762.

Genes: bin10.fa_assembly.RAST.CDS.762_mRNA, bin10.fa_assembly.RAST.CDS.762

Subsystem: Cell Envelope Biosynthesis